One subsystem of EMBL GEMs Lactobacillus lindneri TMW 1 481, a genome-scale metabolic model of Lactobacillus lindneri TMW 1 481: 10 reactions and 4 genes.
The model file names no subsystems; reactions are grouped by the subsystem or pathway that their identifiers have in BiGG, VMH, KEGG or MetaCyc, so a group may be only a fragment of its pathway.

1. 3  nucleotidase  3  AMP, EC 3.1.3.6
   H2O + 3'-AMP → Adenosine + Phosphate  (cytosol)
   Genes: AYR60_RS01025

2. 3  nucleotidase  3  UMP, EC 3.1.3.6
   H2O + 3'-UMP → Phosphate + Uridine  (cytosol)
   Genes: AYR60_RS01025

3. 3  nucleotidase  3  cMP, EC 3.1.3.6
   H2O + 3'-cmp → Cytidine + Phosphate  (cytosol)
   Genes: AYR60_RS01025

4. Deoxycytidine kinase, EC 2.7.1.145, 2.7.1.213, 2.7.1.74
   ATP + Deoxycytidine → ADP + DCMP + H+  (cytosol)
   Genes: AYR60_RS04705

5. NAD kinase  GTP, EC 2.7.1.23
   GTP + NAD+ → GDP + H+ + NADP+  (cytosol)
   Genes: AYR60_RS04245

6. NAD kinase  dATP, EC 2.7.1.23
   DATP + NAD+ → DADP + H+ + NADP+  (cytosol)
   Genes: AYR60_RS04245

7. NAD kinase  dGTP, EC 2.7.1.23
   DGTP + NAD+ → DGDP + H+ + NADP+  (cytosol)
   Genes: AYR60_RS04245

8. NAD kinase  dCTP, EC 2.7.1.23
   DCTP + NAD+ → DCDP + H+ + NADP+  (cytosol)
   Genes: AYR60_RS04245

9. NAD kinase  dTTP, EC 2.7.1.23
   DTTP + NAD+ → DTDP + H+ + NADP+  (cytosol)
   Genes: AYR60_RS04245

10. Phosphoribosylaminoimidazole synthetase, EC 6.3.3.1
   ATP + 2-(Formamido)-N1-(5-phospho-D-ribosyl)acetamidine → ADP + 5-amino-1-(5-phospho-D-ribosyl)imidazole + H+ + Phosphate  (cytosol)
   Genes: WP_054645879.1

Genes: AYR60_RS01025, AYR60_RS04705, AYR60_RS04245, WP_054645879.1

Subsystem: Nucleotides and nucleic acids